Purine metabolism in an organism or community that the file does not name
Subsystem of SRR9220542.asm1 (Gibbons-Lab/2021_microbiome_course_data), a genome-scale metabolic model of an organism or community that the file does not name. It holds 11 reactions and 10 genes.
The model file names no subsystems; reactions are grouped by the subsystem or pathway that their identifiers have in BiGG, VMH, KEGG or MetaCyc, so a group may be only a fragment of its pathway.

1. DGTP:pyruvate 2-O-phosphotransferase, cytosol (AGPOP), EC 2.7.1.40
   DGDP + H+ + Phosphoenolpyruvate => DGTP + Pyruvate  (cytosol)
   Genes: k141_207_20 or k141_273_71

2. Allantoin transport in via proton symport (ALLTNt2r)
   Allantoin [extracellular space] + H+ [extracellular space] => Allantoin [cytosol] + H+ [cytosol]
   Genes: k141_236_4

3. ANTDR
   ATP + Reduced FMN => DATP + FMN C17H19N4O9P + H2O  (cytosol)
   Genes: k141_210_13

4. Deoxyguanosine kinase (DGNSK), EC 2.7.1.113, 2.7.1.145, 2.7.1.74
   ATP + Deoxyguanosine => ADP + DGMP + H+  (cytosol)
   Genes: k141_283_17

5. GDPDPKE
   ATP + GTP + 6 H+ => AMP + PppGpp  (cytosol)
   Genes: k141_283_15

6. GDTPR
   H2O + PppGpp => 8 H+ + Phosphate + Guanosine 3',5'-bis(diphosphate)  (cytosol)
   Genes: k141_211_45

7. PPGPPDPE
   H2O + PppGpp => GTP + 7 H+ + Diphosphate  (cytosol)
   Genes: k141_283_15

8. Ribosylpyrimidine nucleosidase (GNNUC), EC 3.2.2.1, 3.2.2.8
   Guanosine + H2O => Guanine + D-Ribose  (cytosol)
   Genes: k141_233_15 or k141_249_31

9. Nucleoside diphosphate kinase  ATPIDP (NDPK9), EC 2.7.4.6
   ATP + IDP <=> ADP + ITP  (cytosol)
   Genes: k141_211_65

10. RNTR2_2
   Reduced FMN + GTP => DGTP + FMN C17H19N4O9P + H2O  (cytosol)
   Genes: k141_210_13

11. DATP:pyruvate O2-phosphotransferase Purine metabolism EC:2.7.1.40 (r0280)
   DADP + H+ + Phosphoenolpyruvate => DATP + Pyruvate  (cytosol)
   Genes: k141_207_20